One subsystem of AGORA2 Enterococcus faecium E1972, a genome-scale metabolic model of Enterococcus faecium E1972, version 2.01: 19 reactions and 3 genes.

1. isochorismate synthase, EC 5.4.99.6
   chorismate ⇌ Isochorismate  (cytosol)
   MetaNetX MNXR3070

2. 2 succinyl 6 hydroxy 2 4 cyclohexadiene 1 carboxylate synthase, EC 4.2.99.20, 2.2.1.9
   2-Oxoglutarate + H+ + Isochorismate ⇌ 2-Succinyl-6-hydroxy-2,4-cyclohexadiene-1-carboxylate + CO2 + Pyruvate  (cytosol)
   MetaNetX MNXR27537

3. O-succinylbenzoate-CoA synthase, EC 4.2.1.-
   2-Succinyl-6-hydroxy-2,4-cyclohexadiene-1-carboxylate → H2O + o-Succinylbenzoate  (cytosol)
   Genes: 1138916.3.2084.peg
   MetaNetX MNXR4945

4. o-succinylbenzoate-CoA ligase, EC 6.2.1.26
   ATP + CoA + o-Succinylbenzoate → AMP + Diphosphate + O-Succinylbenzoyl-CoA  (cytosol)
   MetaNetX MNXR4944

5. 1,4-dihydroxy-2-naphthoyl-CoA synthase
   H+ + O-Succinylbenzoyl-CoA → 1,4-Dihydroxy-2-naphthoyl-CoA + H2O  (cytosol)

6. 1,4-dihydroxy-2-naphthoyl-CoA hydrolase
   1,4-Dihydroxy-2-naphthoyl-CoA + H2O → CoA + 1,4-Dihydroxy-2-naphthoate + H+  (cytosol)

7. 1,4-dihydroxy-2-naphthoate octaprenyltransferase
   1,4-Dihydroxy-2-naphthoate + all-trans-Octaprenyl diphosphate → 2-Demethylmenaquinone 8 + CO2 + H+ + Diphosphate  (cytosol)
   Genes: 1138916.3.2459.peg

8. S-adenosylmethione:2-demthylmenaquinone methyltransferase (menaquinone 8)
   2-Demethylmenaquinone 8 + S-Adenosyl-L-methionine ⇌ S-Adenosyl-L-homocysteine + H+ + Menaquinone 8  (cytosol)
   MetaNetX MNXR68360

9. S-adenosylmethione,2-demthylmenaquinone methyltransferase (menaquinone 7)
   S-Adenosyl-L-homocysteine + Menaquinol 7 + NADP+ → 2-Demethylmenaquinone 7 + S-Adenosyl-L-methionine + NADPH  (cytosol)
   MetaNetX MNXR93929

10. 1,4-dihydroxy-2-naphthoate polyprenyltransferase, EC 2.5.1.74
   2-Demethylmenaquinone 7 + CO2 + NADH + Diphosphate → 1,4-Dihydroxy-2-naphthoate + all-trans-Heptaprenyl diphosphate + NAD+  (cytosol)
   MetaNetX MNXR79883

11. 1,4-dihydroxy-2-naphthoate octaprenyltransferase, EC 2.5.1.74
   1,4-Dihydroxy-2-naphthoate + H+ + all-trans-Octaprenyl diphosphate → 2-Demethylmenaquinol 8 + CO2 + Diphosphate  (cytosol)
   MetaNetX MNXR55224

12. S-adenosylmethione:2-demthylmenaquinole methyltransferase (menaquinone 8), EC 2.1.1.163
   2-Demethylmenaquinol 8 + S-Adenosyl-L-methionine → S-Adenosyl-L-homocysteine + H+ + Menaquinol 8  (cytosol)
   MetaNetX MNXR710

13. 3-Dimethylubiquinonol 3-methyltransferase, EC 2.1.1.64
   2-Octaprenyl-3-methyl-5-hydroxy-6-methoxy-1,4-benzoquinol + S-Adenosyl-L-methionine → S-Adenosyl-L-homocysteine + H+ + Ubiquinol-8  (cytosol)
   MetaNetX MNXR1632

14. 2-Octaprenyl-6-methoxy-benzoquinol methylase, EC 2.1.1.201
   2-Octaprenyl-6-methoxy-1,4-benzoquinol + S-Adenosyl-L-methionine → 2-Octaprenyl-3-methyl-6-methoxy- 1,4-benzoquinol + S-Adenosyl-L-homocysteine + H+  (cytosol)
   MetaNetX MNXR69584

15. 2-Octaprenyl-3-methyl-6-methoxy-1,4-benzoquinol hydroxylase (anaerobic), EC 1.14.13.-
   2-Octaprenyl-3-methyl-6-methoxy- 1,4-benzoquinol + 2 ATP + 3 H2O + NAD+ → 2-Octaprenyl-3-methyl-5-hydroxy-6-methoxy-1,4-benzoquinol + 2 ADP + 3 H+ + NADH + 2 phosphate  (cytosol)
   MetaNetX MNXR69587

16. naphthoate synthase, EC 4.1.3.36
   O-Succinylbenzoyl-CoA → CoA + 1,4-Dihydroxy-2-naphthoate  (cytosol)
   MetaNetX MNXR3857

17. 2-octaprenyl-6-methoxyphenol hydroxylase (anaerobic), EC 1.14.13.-
   2-Octaprenyl-6-methoxyphenol + 2 ATP + 3 H2O + NAD+ → 2-Octaprenyl-6-methoxy-1,4-benzoquinol + 2 ADP + 3 H+ + NADH + 2 phosphate  (cytosol)

18. Octaprenyl-hydroxybenzoate decarboxylase, EC 4.1.1.-
   3-Octaprenyl-4-hydroxybenzoate + H+ → 2-Octaprenylphenol + CO2  (cytosol)
   Genes: 1138916.3.1984_6.peg
   MetaNetX MNXR3978

19. 2-Octaprenylphenol hydroxylase (anaerobic)
   2-Octaprenylphenol + 2 ATP + 3 H2O + NAD+ → 2-Octaprenyl-6-hydroxyphenol + 2 ADP + 3 H+ + NADH + 2 phosphate  (cytosol)
   MetaNetX MNXR3981

Subsystem: Ubiquinone and other terpenoid-quinone biosynthesis